A KEGG organism pathway
Organism: Salmonella enterica subsp. enterica serovar Gallinarum 287/91 (Prokaryotes > Bacteria > Enterobacteria > Salmonella) (part 2 of 2)
Genes are placed on KEGG's reference pathway by orthology. The organism may not use every step.

## Reaction sequence 11
1. D-Erythrose 4-phosphate <=> 4-Phospho-D-erythronate. D-Erythrose 4-phosphate + NAD+ + H2O <=> 4-Phospho-D-erythronate + NADH + H+ (R01825, EC 1.2.1.72). Catalysed by D-erythrose 4-phosphate dehydrogenase: epd (SG2965).
2. 4-Phospho-D-erythronate <=> 2-Oxo-3-hydroxy-4-phosphobutanoate. 4-Phospho-D-erythronate + NAD+ <=> 2-Oxo-3-hydroxy-4-phosphobutanoate + NADH + H+ (R04210, EC 1.1.1.290). Catalysed by erythronate-4-phosphate dehydrogenase: pdxB (SG2400).
3. 2-Oxo-3-hydroxy-4-phosphobutanoate <=> O-Phospho-4-hydroxy-L-threonine. O-Phospho-4-hydroxy-L-threonine + 2-Oxoglutarate <=> 2-Oxo-3-hydroxy-4-phosphobutanoate + L-Glutamate (R05085, EC 2.6.1.52). Catalysed by phosphoserine aminotransferase: serC (SG0919).
4. O-Phospho-4-hydroxy-L-threonine => 2-Amino-3-oxo-4-phosphonooxybutyrate. O-Phospho-4-hydroxy-L-threonine + NAD+ <=> 2-Amino-3-oxo-4-phosphonooxybutyrate + NADH + H+ (R05681, EC 1.1.1.262). Catalysed by 4-hydroxythreonine-4-phosphate dehydrogenase: pdxA (SG0093).
5. 2-Amino-3-oxo-4-phosphonooxybutyrate => 3-Amino-2-oxopropyl phosphate. 2-Amino-3-oxo-4-phosphonooxybutyrate <=> 3-Amino-2-oxopropyl phosphate + CO2 (R07406, EC 1.1.1.262). Catalysed by 4-hydroxythreonine-4-phosphate dehydrogenase: pdxA.
6. 3-Amino-2-oxopropyl phosphate => Pyridoxine phosphate. 3-Amino-2-oxopropyl phosphate + 1-Deoxy-D-xylulose 5-phosphate <=> Pyridoxine phosphate + Orthophosphate + 2 H2O (R05838, EC 2.6.99.2). Catalysed by pyridoxine 5-phosphate synthase: pdxJ (SG2615).
7. Pyridoxine phosphate => Pyridoxal phosphate. Pyridoxine phosphate + Oxygen <=> Hydrogen peroxide + Pyridoxal phosphate (R00278, EC 1.4.3.5). Catalysed by pyridoxamine 5'-phosphate oxidase: pdxH (SG1670).

## Reaction sequence 12
1. L-Glutamine => Carbamoyl phosphate. 2 ATP + L-Glutamine + HCO3- + H2O <=> 2 ADP + Orthophosphate + L-Glutamate + Carbamoyl phosphate (R00575, EC 6.3.5.5). Catalysed by carbamoyl-phosphate synthase large subunit: carB (SG0070); carbamoyl-phosphate synthase small subunit: carA (SG0069).
2. Carbamoyl phosphate => N-Carbamoyl-L-aspartate. Carbamoyl phosphate + L-Aspartate <=> Orthophosphate + N-Carbamoyl-L-aspartate (R01397, EC 2.1.3.2). Catalysed by aspartate carbamoyltransferase catalytic subunit: pyrB (SG4286); aspartate carbamoyltransferase regulatory subunit: pyrI (SG4285).
3. N-Carbamoyl-L-aspartate => (S)-Dihydroorotate. (S)-Dihydroorotate + H2O <=> N-Carbamoyl-L-aspartate (R01993, EC 3.5.2.3). Catalysed by dihydroorotase: pyrC (SG1959), SG4270.
4. (S)-Dihydroorotate => Orotate. (S)-Dihydroorotate + Quinone <=> Orotate + Hydroquinone (R01868, EC 1.3.5.2). Catalysed by dihydroorotate dehydrogenase: pyrD (SG0948).
5. Orotate + 5-Phospho-alpha-D-ribose 1-diphosphate => Orotidine 5'-phosphate. Orotidine 5'-phosphate + Diphosphate <=> Orotate + 5-Phospho-alpha-D-ribose 1-diphosphate (R01870, EC 2.4.2.10). Catalysed by orotate phosphoribosyltransferase: pyrE (SG3698).
6. Orotidine 5'-phosphate => UMP. Orotidine 5'-phosphate <=> UMP + CO2 (R00965, EC 4.1.1.23). Catalysed by orotidine-5'-phosphate decarboxylase: pyrF (SG1407).

## Reaction sequence 13
1. UMP <=> UDP. ATP + UMP <=> ADP + UDP (R00158, EC 2.7.4.22). Catalysed by uridylate kinase: pyrH (SG0222).
2. UDP <=> UTP. ATP + UDP <=> ADP + UTP (R00156, EC 2.7.4.6). Catalysed by nucleoside-diphosphate kinase: ndk (SG2561).
3. UTP => CTP. ATP + UTP + Ammonia <=> ADP + Orthophosphate + CTP (R00571, EC 6.3.4.2). Catalysed by CTP synthase: pyrG (SG2857). Alternatively: ATP + UTP + L-Glutamine + H2O <=> ADP + Orthophosphate + CTP + L-Glutamate (R00573, EC 6.3.4.2). Catalysed by CTP synthase: pyrG.
4. CTP <=> CDP. ATP + CDP <=> ADP + CTP (R00570, EC 2.7.4.6). Catalysed by nucleoside-diphosphate kinase: ndk.

## Reaction sequence 14
1. L-Aspartate => Iminoaspartate. L-Aspartate + Oxygen <=> Iminoaspartate + Hydrogen peroxide (R00481, EC 1.4.3.16). Catalysed by L-aspartate oxidase: nadB (SG2625).
2. Iminoaspartate => Quinolinate. Quinolinate + 2 H2O + Orthophosphate <=> Iminoaspartate + Glycerone phosphate (R04292, EC 2.5.1.72). Catalysed by quinolinate synthase: nadA (SG0734).
3. Quinolinate => Nicotinate D-ribonucleotide. Nicotinate D-ribonucleotide + Diphosphate + CO2 <=> Quinolinate + 5-Phospho-alpha-D-ribose 1-diphosphate (R03348, EC 2.4.2.19). Catalysed by nicotinate-nucleotide pyrophosphorylase (carboxylating): nadC (SG0147).
4. Nicotinate D-ribonucleotide => Deamino-NAD+. ATP + Nicotinate D-ribonucleotide <=> Diphosphate + Deamino-NAD+ (R03005, EC 2.7.7.18). Catalysed by nicotinate-nucleotide adenylyltransferase: nadD (SG0649).
5. Deamino-NAD+ => NAD+. ATP + Deamino-NAD+ + Ammonia <=> AMP + Diphosphate + NAD+ (R00189, EC 6.3.1.5). Catalysed by NAD+ synthase: nadE (SG1806).

## Reaction sequence 15
1. L-Valine <=> 3-Methyl-2-oxobutanoic acid. L-Valine + 2-Oxoglutarate <=> 3-Methyl-2-oxobutanoic acid + L-Glutamate (R01214, EC 2.6.1.42). Catalysed by branched-chain amino acid aminotransferase: ilvE (SG3539).
2. 3-Methyl-2-oxobutanoic acid => 2-Dehydropantoate. 5,10-Methylenetetrahydrofolate + 3-Methyl-2-oxobutanoic acid + H2O <=> Tetrahydrofolate + 2-Dehydropantoate (R01226, EC 2.1.2.11). Catalysed by 3-methyl-2-oxobutanoate hydroxymethyltransferase: panB (SG0186).
3. 2-Dehydropantoate => (R)-Pantoate. (R)-Pantoate + NADP+ <=> 2-Dehydropantoate + NADPH + H+ (R02472, EC 1.1.1.169). Catalysed by 2-dehydropantoate 2-reductase: apbA (SG0445), SG2610.
4. New starting compound: L-Aspartate => beta-Alanine. L-Aspartate <=> beta-Alanine + CO2 (R00489, EC 4.1.1.11). Catalysed by aspartate 1-decarboxylase: panD (SG0184).
5. (R)-Pantoate + beta-Alanine => Pantothenate. ATP + (R)-Pantoate + beta-Alanine <=> AMP + Diphosphate + Pantothenate (R02473, EC 6.3.2.1). Catalysed by pantoate--beta-alanine ligase: panC (SG0185).

## Reaction sequence 16
1. Pantothenate => D-4'-Phosphopantothenate. ATP + Pantothenate <=> ADP + D-4'-Phosphopantothenate (R03018, EC 2.7.1.33). Catalysed by type I pantothenate kinase: coaA (SG3462).
2. D-4'-Phosphopantothenate => (R)-4'-Phosphopantothenoyl-L-cysteine. CTP + D-4'-Phosphopantothenate + L-Cysteine <=> CMP + Diphosphate + (R)-4'-Phosphopantothenoyl-L-cysteine (R04231, EC 6.3.2.5). Catalysed by phosphopantothenoylcysteine decarboxylase / phosphopantothenate---cysteine ligase: dfp (SG3701).
3. (R)-4'-Phosphopantothenoyl-L-cysteine => Pantetheine 4'-phosphate. (R)-4'-Phosphopantothenoyl-L-cysteine <=> Pantetheine 4'-phosphate + CO2 (R03269, EC 4.1.1.36). Catalysed by phosphopantothenoylcysteine decarboxylase / phosphopantothenate---cysteine ligase: dfp.
4. Pantetheine 4'-phosphate => Dephospho-CoA. ATP + Pantetheine 4'-phosphate <=> Diphosphate + Dephospho-CoA (R03035, EC 2.7.7.3). Catalysed by pantetheine-phosphate adenylyltransferase: kdtB (SG3706).
5. Dephospho-CoA => CoA. ATP + Dephospho-CoA <=> ADP + CoA (R00130, EC 2.7.1.24). Catalysed by dephospho-CoA kinase: yacE (SG0142).

## Reaction sequence 17
1. Pimeloyl-[acyl-carrier protein] => 8-Amino-7-oxononanoate. Pimeloyl-[acyl-carrier protein] + L-Alanine <=> 8-Amino-7-oxononanoate + Acyl-carrier protein + CO2 (R10124, EC 2.3.1.47). Catalysed by 8-amino-7-oxononanoate synthase: bioF (SG0773).
2. New starting compound: Pimeloyl-CoA => 8-Amino-7-oxononanoate. Pimeloyl-CoA + L-Alanine <=> 8-Amino-7-oxononanoate + CoA + CO2 (R03210, EC 2.3.1.47). Catalysed by 8-amino-7-oxononanoate synthase: bioF.
3. 8-Amino-7-oxononanoate => 7,8-Diaminononanoate. S-Adenosyl-L-methionine + 8-Amino-7-oxononanoate <=> S-Adenosyl-4-methylthio-2-oxobutanoate + 7,8-Diaminononanoate (R03231, EC 2.6.1.62). Catalysed by adenosylmethionine---8-amino-7-oxononanoate aminotransferase: bioA (SG0771).
4. 7,8-Diaminononanoate => Dethiobiotin. ATP + 7,8-Diaminononanoate + CO2 <=> ADP + Orthophosphate + Dethiobiotin (R03182, EC 6.3.3.3). Catalysed by dethiobiotin synthetase: bioD (SG0775), ynfK (SG1631).
5. Dethiobiotin => Biotin. Dethiobiotin + Sulfur donor + 2 S-Adenosyl-L-methionine + 2 e- + 2 H+ <=> Biotin + 2 L-Methionine + 2 5'-Deoxyadenosine (R01078, EC 2.8.1.6). Catalysed by biotin synthase: bioB (SG0772).

## Reaction sequence 18
1. GTP => (8S)-3',8-Cyclo-7,8-dihydroguanosine 5'-triphosphate. GTP + S-Adenosyl-L-methionine + Reduced acceptor <=> (8S)-3',8-Cyclo-7,8-dihydroguanosine 5'-triphosphate + 5'-Deoxyadenosine + L-Methionine + Acceptor (R09394, EC 4.1.99.22). Catalysed by GTP 3',8-cyclase: moaA (SG0781).
2. (8S)-3',8-Cyclo-7,8-dihydroguanosine 5'-triphosphate => Precursor Z. (8S)-3',8-Cyclo-7,8-dihydroguanosine 5'-triphosphate + H2O <=> Precursor Z + Diphosphate (R11372, EC 4.6.1.17). Catalysed by cyclic pyranopterin monophosphate synthase: moaC (SG0783).
3. Precursor Z => Molybdopterin. Precursor Z + 2 Thiocarboxy-[sulfur-carrier protein] <=> Molybdopterin + 2 Sulfur-carrier protein (R09395, EC 2.8.1.12). Catalysed by molybdopterin synthase catalytic subunit: moaE (SG0785).
4. Molybdopterin => Adenylated molybdopterin. ATP + Molybdopterin <=> Diphosphate + Adenylated molybdopterin (R09726, EC 2.7.7.75). Catalysed by molybdopterin adenylyltransferase: moaB (SG0782); molybdopterin adenylyltransferase: mog (SG0008).
5. Adenylated molybdopterin => Molybdoenzyme molybdenum cofactor. Adenylated molybdopterin + Molybdate <=> Molybdoenzyme molybdenum cofactor + AMP + H2O (R09735, EC 2.10.1.1). Catalysed by molybdopterin molybdotransferase: moeA (SG0827).

## Reaction sequence 19
1. IMP => N6-(1,2-Dicarboxyethyl)-AMP. GTP + IMP + L-Aspartate <=> GDP + Orthophosphate + N6-(1,2-Dicarboxyethyl)-AMP (R01135, EC 6.3.4.4). Catalysed by adenylosuccinate synthase: purA (SG4206).
2. N6-(1,2-Dicarboxyethyl)-AMP => AMP. N6-(1,2-Dicarboxyethyl)-AMP <=> Fumarate + AMP (R01083, EC 4.3.2.2). Catalysed by adenylosuccinate lyase: purB (SG1889).
3. AMP => ADP. ATP + AMP <=> 2 ADP (R00127, EC 2.7.4.3). Catalysed by adenylate kinase: adk (SG0498).
4. ADP => ATP. ATP + NDP <=> ADP + Nucleoside triphosphate (R00331, EC 2.7.4.6). Catalysed by nucleoside-diphosphate kinase: ndk.

## Reaction sequence 20
1. Octanoyl-[acp] => [Lipoyl-carrier protein E2]-N6-octanoyl-L-lysine. Octanoyl-[acp] + Lipoyl-carrier protein E2 <=> [Lipoyl-carrier protein E2]-N6-octanoyl-L-lysine + Acyl-carrier protein (R12427, EC 2.3.1.181). Catalysed by lipoyl(octanoyl) transferase: lipB (SG0639).
2. [Lipoyl-carrier protein E2]-N6-octanoyl-L-lysine => Enzyme N6-(dihydrolipoyl)lysine. [Lipoyl-carrier protein E2]-N6-octanoyl-L-lysine + [Fe-S] cluster scaffold protein carrying a [4Fe-4S]2+ cluster + 2 S-Adenosyl-L-methionine + 2 Reduced [2Fe-2S] ferredoxin + 8 H+ <=> Enzyme N6-(dihydrolipoyl)lysine + [Fe-S] cluster scaffold protein + 2 Hydrogen sulfide + 4 Fe2+ + 2 L-Methionine + 2 5'-Deoxyadenosine + 2 Oxidized [2Fe-2S] ferredoxin (R12423, EC 2.8.1.8). Catalysed by lipoyl synthase: lipA (SG0637).
3. From the substrate of step 1: Octanoyl-[acp] => [Glycine cleavage system H]-N6-octanoyl-L-lysine. Octanoyl-[acp] + Glycine cleavage system H <=> [Glycine cleavage system H]-N6-octanoyl-L-lysine + Acyl-carrier protein (R12428, EC 2.3.1.181). Catalysed by lipoyl(octanoyl) transferase: lipB.
4. [Glycine cleavage system H]-N6-octanoyl-L-lysine => Dihydrolipoylprotein. [Glycine cleavage system H]-N6-octanoyl-L-lysine + [Fe-S] cluster scaffold protein carrying a [4Fe-4S]2+ cluster + 2 S-Adenosyl-L-methionine + 2 Reduced [2Fe-2S] ferredoxin + 8 H+ <=> Dihydrolipoylprotein + [Fe-S] cluster scaffold protein + 2 Hydrogen sulfide + 4 Fe2+ + 2 L-Methionine + 2 5'-Deoxyadenosine + 2 Oxidized [2Fe-2S] ferredoxin (R12424, EC 2.8.1.8). Catalysed by lipoyl synthase: lipA.

## Reaction sequence 21
1. L-Glutamate => gamma-L-Glutamyl-L-cysteine. ATP + L-Glutamate + L-Cysteine <=> ADP + Orthophosphate + gamma-L-Glutamyl-L-cysteine (R00894, EC 6.3.2.2). Catalysed by glutamate---cysteine ligase: gshA (SG2726).
2. gamma-L-Glutamyl-L-cysteine => Glutathione. ATP + gamma-L-Glutamyl-L-cysteine + Glycine <=> ADP + Orthophosphate + Glutathione (R00497, EC 6.3.2.3). Catalysed by glutathione synthase: gshB (SG2989).

## Reaction sequence 22 (genes listed for only part of it)
1. Uroporphyrinogen III => Precorrin 2. Reaction R03194 (cysG, hemX), as in step 6 of reaction sequence 8.
2. Precorrin 2 => Sirohydrochlorin. Reaction R03947 (cysG), as in step 7 of reaction sequence 8.
3. Sirohydrochlorin => Cobalt-sirohydrochlorin. Sirohydrochlorin + Cobalt ion <=> Cobalt-sirohydrochlorin + 2 H+ (R05807, EC 4.99.1.3). Catalysed by sirohydrochlorin cobaltochelatase: cbiK (SG2050).
4. Cobalt-sirohydrochlorin => Cobalt-factor III. Cobalt-sirohydrochlorin + S-Adenosyl-L-methionine <=> Cobalt-factor III + S-Adenosyl-L-homocysteine (R05808, EC 2.1.1.151). Catalysed by precorrin-2/cobalt-factor-2 C20-methyltransferase: cbiL (SG2049).
5. Cobalt-factor III => Cobalt-precorrin 4. S-Adenosyl-L-methionine + Cobalt-factor III + Reduced acceptor <=> S-Adenosyl-L-homocysteine + Cobalt-precorrin 4 + Acceptor (R11580, EC 2.1.1.272). Catalysed by precorrin-3B C17-methyltransferase / cobalt-factor III methyltransferase: cbiH (SG2052).
6. Cobalt-precorrin 4 => Cobalt-precorrin 5A. Cobalt-precorrin 4 + S-Adenosyl-L-methionine <=> Cobalt-precorrin 5A + S-Adenosyl-L-homocysteine (R05810, EC 2.1.1.271). Catalysed by precorrin-4/cobalt-precorrin-4 C11-methyltransferase: cbiF (SG2054).
7. Cobalt-precorrin 5A => Cobalt-precorrin 5B. Cobalt-precorrin 5A + H2O <=> Cobalt-precorrin 5B + Acetaldehyde (R07772, EC 3.7.1.12). Catalysed by cobalt-precorrin 5A hydrolase: cbiG (SG2053).
8. Cobalt-precorrin 5B => Cobalt-precorrin 6. Reaction R07773. No gene is listed for this step.
9. Cobalt-precorrin 6 => Cobalt-dihydro-precorrin 6. Cobalt-precorrin 6 + NADH + H+ <=> Cobalt-dihydro-precorrin 6 + NAD+ (R05812, EC 1.3.1.106). Catalysed by precorrin-6A/cobalt-precorrin-6A reductase: cbiJ (SG2051).
10. Cobalt-dihydro-precorrin 6 => Cobalt-precorrin 7. Cobalt-dihydro-precorrin 6 + S-Adenosyl-L-methionine <=> Cobalt-precorrin 7 + S-Adenosyl-L-homocysteine + CO2 (R07774, EC 2.1.1.196). Catalysed by cobalt-precorrin-6B (C15)-methyltransferase: cbiT (SG2055).
11. Cobalt-precorrin 7 => Cobalt-precorrin 8. Cobalt-precorrin 7 + S-Adenosyl-L-methionine <=> Cobalt-precorrin 8 + S-Adenosyl-L-homocysteine (R07775, EC 2.1.1.289). Catalysed by cobalt-precorrin-7 (C5)-methyltransferase: cbiE (SG2056).
12. Cobalt-precorrin 8 => Cobyrinate. Reaction R05814. No gene is listed for this step.
13. Cobyrinate => Cob(II)yrinate a,c diamide. Cobyrinate + 2 L-Glutamine + 2 ATP + 2 H2O <=> Cob(II)yrinate a,c diamide + 2 L-Glutamate + 2 ADP + 2 Orthophosphate (R05815, EC 6.3.5.11). Catalysed by cobyrinic acid a,c-diamide synthase: cbiA (SG2061).

## Reaction sequence 23 (genes listed for only part of it)
1. Tetrahydrofolate => 5,10-Methylenetetrahydrofolate. 5,10-Methylenetetrahydrofolate + Glycine + H2O <=> Tetrahydrofolate + L-Serine (R00945, EC 2.1.2.1). Catalysed by glycine hydroxymethyltransferase: glyA (SG2592), SG3314.
2. 5,10-Methylenetetrahydrofolate <=> 5,10-Methenyltetrahydrofolate. 5,10-Methylenetetrahydrofolate + NADP+ <=> 5,10-Methenyltetrahydrofolate + NADPH (R01220, EC 1.5.1.5). Catalysed by methylenetetrahydrofolate dehydrogenase (NADP+) / methenyltetrahydrofolate cyclohydrolase: folD (SG0554).
3. 5,10-Methenyltetrahydrofolate <=> 10-Formyltetrahydrofolate. 5,10-Methenyltetrahydrofolate + H2O <=> 10-Formyltetrahydrofolate + H+ (R01655, EC 3.5.4.9). Catalysed by methylenetetrahydrofolate dehydrogenase (NADP+) / methenyltetrahydrofolate cyclohydrolase: folD.
4. 10-Formyltetrahydrofolate => Tetrahydrofolate. Reaction R00943. No gene is listed for this step.

## Further reactions
  Precorrin 2 => Precorrin 3A. S-Adenosyl-L-methionine + Precorrin 2 <=> S-Adenosyl-L-homocysteine + Precorrin 3A + H+ (R03948, EC 2.1.1.130). Catalysed by precorrin-2/cobalt-factor-2 C20-methyltransferase: cbiL.
  Precorrin 3B => Precorrin 4. S-Adenosyl-L-methionine + Precorrin 3B <=> S-Adenosyl-L-homocysteine + Precorrin 4 (R05180, EC 2.1.1.131). Catalysed by precorrin-3B C17-methyltransferase / cobalt-factor III methyltransferase: cbiH.
  Precorrin 4 => Precorrin 5. S-Adenosyl-L-methionine + Precorrin 4 <=> S-Adenosyl-L-homocysteine + Precorrin 5 (R05181, EC 2.1.1.133). Catalysed by precorrin-4/cobalt-precorrin-4 C11-methyltransferase: cbiF.
  Precorrin 6X => Precorrin 6Y. Precorrin 6Y + NADP+ <=> Precorrin 6X + NADPH + H+ (R05150, EC 1.3.1.54). Catalysed by precorrin-6A/cobalt-precorrin-6A reductase: cbiJ.
  Hydrogenobyrinate => Hydrogenobyrinate a,c diamide. Hydrogenobyrinate + 2 L-Glutamine + 2 ATP + 2 H2O <=> Hydrogenobyrinate a,c diamide + 2 Orthophosphate + 2 L-Glutamate + 2 ADP (R05224, EC 6.3.5.9). Catalysed by cobyrinic acid a,c-diamide synthase: cbiA.
  Coproporphyrin III => Fe-coproporphyrin III. Fe-coproporphyrin III + 2 H+ <=> Coproporphyrin III + Fe2+ (R11329, EC 4.99.1.9). Catalysed by protoporphyrin/coproporphyrin ferrochelatase: hemH.
  D-Fructose 6-phosphate => D-Mannose 6-phosphate. D-Mannose 6-phosphate <=> D-Fructose 6-phosphate (R00772, EC 5.3.1.8). Catalysed by mannose-6-phosphate isomerase: manA (SG1651).
  D-Glucose 1-phosphate => UDP-glucose. UTP + D-Glucose 1-phosphate <=> Diphosphate + UDP-glucose (R00289, EC 2.7.7.9). Catalysed by UTP--glucose-1-phosphate uridylyltransferase: galU (SG1364), galF (SG2129).
  UDP-glucose => UDP-glucuronate. UDP-glucose + H2O + 2 NAD+ <=> UDP-glucuronate + 2 NADH + 2 H+ (R00286, EC 1.1.1.22). Catalysed by UDPglucose 6-dehydrogenase: udg (SG2110).
  8-Amino-7-(carboxyamino)nonanoate => Dethiobiotin. 8-Amino-7-(carboxyamino)nonanoate + ATP <=> Dethiobiotin + ADP + Orthophosphate (R12934, EC 6.3.3.3). Catalysed by dethiobiotin synthetase: bioD, ynfK.
  Chorismate => 4-Amino-4-deoxychorismate. Chorismate + L-Glutamine <=> 4-Amino-4-deoxychorismate + L-Glutamate (R01716, EC 2.6.1.85). Catalysed by para-aminobenzoate synthetase component II: pabA (SG3970); para-aminobenzoate synthetase component I: pabB (SG1293).
  4-Amino-4-deoxychorismate => 4-Aminobenzoate. 4-Amino-4-deoxychorismate <=> 4-Aminobenzoate + Pyruvate (R05553, EC 4.1.3.38). Catalysed by 4-amino-4-deoxychorismate lyase: pabC (SG1924).
  Phylloquinone => Phylloquinol. Phylloquinone + NADH + H+ <=> Phylloquinol + NAD+ (R03816, EC 1.6.5.2). Catalysed by NAD(P)H dehydrogenase (quinone): wraB (SG1008); NAD(P)H dehydrogenase (quinone): ytfG (SG4246).
  Heme => Heme O. Heme + H2O + trans,trans-Farnesyl diphosphate <=> Heme O + Diphosphate (R07411, EC 2.5.1.141). Catalysed by heme o synthase: cyoE (SG0450).
  GTP => 7,8-Dihydroneopterin 3'-triphosphate. GTP + H2O <=> 7,8-Dihydroneopterin 3'-triphosphate + Formate (R00424, EC 3.5.4.16). Catalysed by GTP cyclohydrolase IA: folE.
  7,8-Dihydroneopterin 3'-triphosphate => 6-Pyruvoyltetrahydropterin. 7,8-Dihydroneopterin 3'-triphosphate <=> 6-Pyruvoyltetrahydropterin + Triphosphate (R04286, EC 4.2.3.12). Catalysed by 6-pyruvoyltetrahydropterin/6-carboxytetrahydropterin synthase: ptpS (SG2852).
  4-Methyl-5-(2-phosphooxyethyl)thiazole + 4-Amino-5-hydroxymethyl-2-methylpyrimidine diphosphate => Thiamin monophosphate. 4-Amino-5-hydroxymethyl-2-methylpyrimidine diphosphate + 4-Methyl-5-(2-phosphooxyethyl)thiazole <=> Diphosphate + Thiamin monophosphate (R03223, EC 2.5.1.3). Catalysed by thiamine-phosphate pyrophosphorylase: thiE.
  Menaquinone => Menaquinol. Menaquinone + H+ + NADH <=> Menaquinol + NAD+ (R02964, EC 1.6.5.2). Catalysed by NAD(P)H dehydrogenase (quinone): wraB; NAD(P)H dehydrogenase (quinone): ytfG.
  NAD+ => NADP+. ATP + NAD+ <=> ADP + NADP+ (R00104, EC 2.7.1.23). Catalysed by NAD+ kinase: yfjB (SG2660).
  6-Hydroxymethyl-7,8-dihydropterin diphosphate => N-[(7,8-Dihydropterin-6-yl)methyl]-4-(beta-D-ribofuranosyl)aniline 5'-phosphate. 6-Hydroxymethyl-7,8-dihydropterin diphosphate + 4-(beta-D-Ribofuranosyl)aniline 5'-phosphate <=> N-[(7,8-Dihydropterin-6-yl)methyl]-4-(beta-D-ribofuranosyl)aniline 5'-phosphate + Diphosphate (R10339, EC 2.5.1.105). Catalysed by 7,8-dihydropterin-6-yl-methyl-4-(beta-D-ribofuranosyl)aminobenzene 5'-phosphate synthase: SG2853.
  Dihydrofolate <=> Folate. Dihydrofolate + NAD+ <=> Folate + NADH + H+ (R02235, EC 1.5.1.3). Catalysed by dihydrofolate reductase: folA.
  Folate => Tetrahydrofolate. Tetrahydrofolate + 2 NAD+ <=> Folate + 2 NADH + 2 H+ (R00937, EC 1.5.1.3). Catalysed by dihydrofolate reductase: folA.
  Tetrahydrofolate <=> THF-L-glutamate. ATP + Tetrahydrofolate + L-Glutamate <=> ADP + Orthophosphate + THF-L-glutamate (R00942, EC 6.3.2.17). Catalysed by dihydrofolate synthase / folylpolyglutamate synthase: folC.
  Folate => Tetrahydrofolate. Tetrahydrofolate + 2 NADP+ <=> Folate + 2 NADPH + 2 H+ (R00940, EC 1.5.1.3). Catalysed by dihydrofolate reductase: folA.
  Dihydrofolate <=> Folate. Dihydrofolate + NADP+ <=> Folate + NADPH + H+ (R02236, EC 1.5.1.3). Catalysed by dihydrofolate reductase: folA.
  4-Amino-5-hydroxymethyl-2-methylpyrimidine => 4-Amino-2-methyl-5-(phosphooxymethyl)pyrimidine. ATP + 4-Amino-5-hydroxymethyl-2-methylpyrimidine <=> ADP + 4-Amino-2-methyl-5-(phosphooxymethyl)pyrimidine (R03471, EC 2.7.1.49). Catalysed by hydroxymethylpyrimidine/phosphomethylpyrimidine kinase: thiD.
  5-(2-Hydroxyethyl)-4-methylthiazole => 4-Methyl-5-(2-phosphooxyethyl)thiazole. ATP + 5-(2-Hydroxyethyl)-4-methylthiazole <=> ADP + 4-Methyl-5-(2-phosphooxyethyl)thiazole (R04448, EC 2.7.1.50). Catalysed by hydroxyethylthiazole kinase: thiM (SG2180).
  Enzyme N6-(dihydrolipoyl)lysine <=> Enzyme N6-(lipoyl)lysine. Enzyme N6-(dihydrolipoyl)lysine + NAD+ <=> Enzyme N6-(lipoyl)lysine + NADH + H+ (R07618, EC 1.8.1.4). Catalysed by dihydrolipoyl dehydrogenase: lpdA (SG0156).
  Pyridoxal <=> Pyridoxal phosphate. ATP + Pyridoxal <=> ADP + Pyridoxal phosphate (R00174, EC 2.7.1.35). Catalysed by pyridoxine kinase: pdxY (SG1668), pdxK (SG2467).
  L-Methionine => S-Adenosyl-L-methionine. Orthophosphate + Diphosphate + S-Adenosyl-L-methionine <=> ATP + L-Methionine + H2O (R00177, EC 2.5.1.6). Catalysed by S-adenosylmethionine synthetase: metK (SG2984).
  Nicotinamide => Nicotinate. Nicotinamide + H2O <=> Nicotinate + Ammonia (R01268, EC 3.5.1.19). Catalysed by nicotinamidase/pyrazinamidase: pncA (SG1823).
  Nicotinate => Nicotinate D-ribonucleotide. Nicotinate D-ribonucleotide + Diphosphate + ADP + Orthophosphate <=> Nicotinate + 5-Phospho-alpha-D-ribose 1-diphosphate + ATP + H2O + H+ (R01724, EC 6.3.4.21). Catalysed by nicotinate phosphoribosyltransferase: pncB (SG0946).
  Cob(I)alamin => Cobamide coenzyme. ATP + Cob(I)alamin <=> Triphosphate + Cobamide coenzyme (R01492, EC 2.5.1.154, 2.5.1.17). Catalysed by ethanolamine utilization cobalamin adenosyltransferase: eutT (SG2498); cob(I)alamin adenosyltransferase: btuR.
  Pyridoxine <=> Pyridoxine phosphate. ATP + Pyridoxine <=> ADP + Pyridoxine phosphate (R01909, EC 2.7.1.35). Catalysed by pyridoxine kinase: pdxY, pdxK.
  L-Cysteine => [Enzyme]-S-sulfanylcysteine. [Enzyme]-cysteine + L-Cysteine <=> [Enzyme]-S-sulfanylcysteine + L-Alanine (R07460, EC 2.8.1.7). Catalysed by cysteine desulfurase: nifS (SG2578).
  Octanoic acid => [Lipoyl-carrier protein E2]-N6-octanoyl-L-lysine. ATP + Octanoic acid + Lipoyl-carrier protein E2 <=> [Lipoyl-carrier protein E2]-N6-octanoyl-L-lysine + AMP + Diphosphate (R12429, EC 6.3.1.20). Catalysed by lipoate---protein ligase: lplA (SG4398).
  7,8-Dihydrobiopterin => Tetrahydrobiopterin. Tetrahydrobiopterin + NADP+ <=> 7,8-Dihydrobiopterin + NADPH + H+ (R11765, EC 1.5.1.3). Catalysed by dihydrofolate reductase: folA.
  THF-polyglutamate <=> THF-polyglutamate. ATP + THF-polyglutamate(n) + L-Glutamate <=> ADP + Orthophosphate + THF-polyglutamate(n+1) (R04241, EC 6.3.2.17). Catalysed by dihydrofolate synthase / folylpolyglutamate synthase: folC.

## Other genes on the map
  yhbT (SG3164): conserved hypothetical protein [K24843]

The pathway described above: Biosynthesis of cofactors - Salmonella enterica subsp. enterica serovar Gallinarum 287/91
KEGG pathway seg01240

## Modules complete in this genome
  Riboflavin biosynthesis, plants and bacteria, GTP => riboflavin/FMN/FAD (M00125)
  Tetrahydrofolate biosynthesis, GTP => THF (M00126)
  Thiamine biosynthesis, prokaryotes, AIR (+ DXP/tyrosine) => TMP/TPP (M00127)
  Adenine ribonucleotide biosynthesis, IMP => ADP,ATP (M00049)
  De novo pyrimidine biosynthesis, glutamine (+ PRPP) => UMP (M00051)
  Pyrimidine ribonucleotide biosynthesis, UMP => UDP/UTP,CDP/CTP (M00052)
  NAD biosynthesis, aspartate => quinolinate => NAD (M00115)
  Menaquinone biosynthesis, chorismate (+ polyprenyl-PP) => menaquinol (M00116)
  Ubiquinone biosynthesis, prokaryotes, chorismate (+ polyprenyl-PP) => ubiquinol (M00117)
  Glutathione biosynthesis, glutamate => glutathione (M00118)
  Pantothenate biosynthesis, valine/L-aspartate => pantothenate (M00119)
  Coenzyme A biosynthesis, pantothenate => CoA (M00120)
  Heme biosynthesis, plants and bacteria, glutamate => heme (M00121)
  Cobalamin biosynthesis, cobyrinate a,c-diamide => cobalamin (M00122)
  Biotin biosynthesis, pimeloyl-ACP/CoA => biotin (M00123)
  Pyridoxal phosphate biosynthesis, erythrose-4P => pyridoxal-P (M00124)
  Pimeloyl-ACP biosynthesis, BioC-BioH pathway, malonyl-ACP => pimeloyl-ACP (M00572)
  Siroheme biosynthesis, glutamyl-tRNA => siroheme (M00846)
  Lipoic acid biosynthesis, plants and bacteria, octanoyl-ACP => dihydrolipoyl-E2/H (M00881)
  Molybdenum cofactor biosynthesis, GTP => molybdenum cofactor (M00880)
  Ubiquinone biosynthesis, O2-independent, prokaryotes, chorismate (+ polyprenyl-PP) => ubiquinol (M00989)
